One subsystem of AAA028P02Balanced (celawson87/reverseEcology), a genome-scale metabolic model of an organism or community that the file does not name: 3 reactions and 1 gene.

1. D-Glucose-6-phosphate ketol-isomerase, EC 5.3.1.9
   D-glucose-6-phosphate ⇌ D-fructose-6-phosphate  (cytoplasm)
   Genes: AAA028P02_AnnotatedGenome.CDS.1157

2. beta-D-Glucose 6-phosphate ketol-isomerase, EC 5.3.1.9
   beta-D-Glucose 6-phosphate ⇌ D-fructose-6-phosphate  (cytoplasm)
   Genes: AAA028P02_AnnotatedGenome.CDS.1157

3. alpha-D-Glucose 6-phosphate ketol-isomerase, EC 5.1.3.15, 5.3.1.9
   D-glucose-6-phosphate ⇌ beta-D-Glucose 6-phosphate  (cytoplasm)
   Genes: AAA028P02_AnnotatedGenome.CDS.1157

Subsystem: Glycolysis and Gluconeogenesis, including Archaeal enzymes|Formaldehyde assimilation: Ribulose monophosphate pathway|Glycolysis and Gluconeogenesis|Sucrose Metabolism